One subsystem of SRR9220645.asm1 (Gibbons-Lab/2021_microbiome_course_data), a genome-scale metabolic model of an organism or community that the file does not name: 4 reactions and 4 genes.
The model file names no subsystems; reactions are grouped by the subsystem or pathway that their identifiers have in BiGG, VMH, KEGG or MetaCyc, so a group may be only a fragment of its pathway.

- Chorismate + Ammonium => Anthranilate + H2O + H+ + Pyruvate in the cytosol. Anthranilate synthase 2 (EC 4.1.3.27), encoded by k141_155_22 or k141_155_23 or (k141_155_22 and k141_155_23).
- L-Arogenate => CO2 + H2O + L-Phenylalanine in the cytosol. L-Arogenate hydro-lyase (EC 4.2.1.51, 4.2.1.91), encoded by k141_78_30.
- NADP+ + Quinate <=> 3-Dehydroquinate + H+ + NADPH in the cytosol. Quinate dehydrogenase  NADP, encoded by k141_37_7.
- 3-Dehydroshikimate + H+ + NADH => NAD+ + Shikimate in the cytosol. SKDH_1, encoded by k141_37_7.

Genes: k141_155_22, k141_155_23, k141_78_30, k141_37_7

Subsystem: Phenylalanine, tyrosine and tryptophan biosynthesis